One subsystem of KBase model GCF_000013105.1, a genome-scale metabolic model of Moorella thermoacetica ATCC 39073: 4 reactions and 3 genes.
The model file names no subsystems; reactions are grouped by the subsystem or pathway that their identifiers have in BiGG, VMH, KEGG or MetaCyc, so a group may be only a fragment of its pathway.

reaction | equation | compartment | EC | gene rule | PMID
Na+/Proline-L symporter | L-Proline [extracellular space] + Na+ [extracellular space] <-> L-Proline [cytosol] + Na+ [cytosol] | several | - | Moth_2279 | -
L-lactate reversible transport via proton symport | H+ [extracellular space] + L-Lactate [extracellular space] <-> H+ [cytosol] + L-Lactate [cytosol] | several | - | Moth_2303 | -
phosphate transport in/out via three Na+ symporter | Phosphate [extracellular space] + 3 Na+ [extracellular space] <-> Phosphate [cytosol] + 3 Na+ [cytosol] | several | 2.A.58.-.- | Moth_1817 | -
calcium transport in/out via proton antiporter | Ca2+ [extracellular space] + H+ [cytosol] -> Ca2+ [cytosol] + H+ [extracellular space] | several | 2.A.19.-.- | - | -

Subsystem: Transport, extracellular